SRR9219885.asm1 (Gibbons-Lab/2021_microbiome_course_data): Redox Metabolism
Organism: an organism or community that the file does not name
5 reactions and 9 genes.
The model file names no subsystems; reactions are grouped by the subsystem or pathway that their identifiers have in BiGG, VMH, KEGG or MetaCyc, so a group may be only a fragment of its pathway.

reaction | equation | compartment | EC | gene rule | PMID
ALDD1: Aldehyde dehydrogenase  formaldehyde  NAD | Formaldehyde + H2O + NAD+ → Formate + 2 H+ + NADH | cytosol | 1.2.1.46 | k141_139_83 or k141_258_51 or k141_63_5 | -
CYTBD2 | 2 H+ [cytosol] + Menaquinol 8 [cytosol] + 0.5 O2 [cytosol] → H2O [cytosol] + 2 H+ [extracellular space] + Menaquinone 8 [cytosol] | several | - | k141_201_142 and k141_254_149 and k141_260_15 | -
FCOAH2: Formyl coa hydrolase | Formyl-CoA(4-) + H2O → CoA + Formate + H+ | cytosol | 3.1.2.10 | k141_273_9 | -
CMCBTFL | Carboxymycobactin T (R=8 carbon, final carbon is carboxyl group) [cytosol] + Iron (Fe3+) [extracellular space] → Iron(III) chelated carboxymycobactin T (R=8 carbon, final carbon is carboxyl group) [cytosol] | several | - | k141_18_26 and k141_18_27 | -
CMCBTFU | Iron(III) chelated carboxymycobactin T (R=8 carbon, final carbon is carboxyl group) → Carboxymycobactin T (R=8 carbon, final carbon is carboxyl group) + Iron (Fe3+) + H+ | cytosol | - | k141_18_26 and k141_18_27 | -

Genes: k141_139_83, k141_258_51, k141_63_5, k141_18_26, k141_18_27, k141_201_142, k141_254_149, k141_260_15, k141_273_9